One subsystem of Carnobacterium_maltaromaticum_S42_bc37_testmultiplegenomes (TheMEMOLab/SalmonMicrobialGenomeAtlas_SMGA), a genome-scale metabolic model of Carnobacterium maltaromaticum: 99 reactions and 238 genes (part 2 of 2).

55. maltose transport via PEP:Pyr PTS
   Maltose [extracellular space] + Phosphoenolpyruvate [cytosol] -> Maltose 6-phosphate [cytosol] + Pyruvate [cytosol]
   Genes: Carnobacterium_maltaromaticum_S42_bc37__testmultiplegenomes.RAST.CDS.2704 or (Carnobacterium_maltaromaticum_S42_bc37__testmultiplegenomes.RAST.CDS.450 or Carnobacterium_maltaromaticum_S42_bc37__testmultiplegenomes.RAST.CDS.451) or Carnobacterium_maltaromaticum_S42_bc37__testmultiplegenomes.RAST.CDS.880 or Carnobacterium_maltaromaticum_S42_bc37__testmultiplegenomes.RAST.CDS.880 or (Carnobacterium_maltaromaticum_S42_bc37__testmultiplegenomes.RAST.CDS.450 or Carnobacterium_maltaromaticum_S42_bc37__testmultiplegenomes.RAST.CDS.451)

56. L-malate reversible transport via proton symport
   proton [extracellular space] + L-malate [extracellular space] <-> proton [cytosol] + L-malate [cytosol]
   Genes: Carnobacterium_maltaromaticum_S42_bc37__testmultiplegenomes.RAST.CDS.34 or Carnobacterium_maltaromaticum_S42_bc37__testmultiplegenomes.RAST.CDS.33

57. D-mannose transport via PEP:Pyr PTS
   D-Mannose [extracellular space] + Phosphoenolpyruvate [cytosol] -> D-Mannose 6-phosphate [cytosol] + Pyruvate [cytosol]
   Genes: (Carnobacterium_maltaromaticum_S42_bc37__testmultiplegenomes.RAST.CDS.4237 or Carnobacterium_maltaromaticum_S42_bc37__testmultiplegenomes.RAST.CDS.1187 or Carnobacterium_maltaromaticum_S42_bc37__testmultiplegenomes.RAST.CDS.134 or Carnobacterium_maltaromaticum_S42_bc37__testmultiplegenomes.RAST.CDS.135) or Carnobacterium_maltaromaticum_S42_bc37__testmultiplegenomes.RAST.CDS.2704 or Carnobacterium_maltaromaticum_S42_bc37__testmultiplegenomes.RAST.CDS.4241 or (Carnobacterium_maltaromaticum_S42_bc37__testmultiplegenomes.RAST.CDS.131 or Carnobacterium_maltaromaticum_S42_bc37__testmultiplegenomes.RAST.CDS.1181) or (Carnobacterium_maltaromaticum_S42_bc37__testmultiplegenomes.RAST.CDS.4239 or Carnobacterium_maltaromaticum_S42_bc37__testmultiplegenomes.RAST.CDS.1184 or Carnobacterium_maltaromaticum_S42_bc37__testmultiplegenomes.RAST.CDS.131) or (Carnobacterium_maltaromaticum_S42_bc37__testmultiplegenomes.RAST.CDS.4238 or Carnobacterium_maltaromaticum_S42_bc37__testmultiplegenomes.RAST.CDS.1186 or Carnobacterium_maltaromaticum_S42_bc37__testmultiplegenomes.RAST.CDS.133 or Carnobacterium_maltaromaticum_S42_bc37__testmultiplegenomes.RAST.CDS.1185 or Carnobacterium_maltaromaticum_S42_bc37__testmultiplegenomes.RAST.CDS.132) or Carnobacterium_maltaromaticum_S42_bc37__testmultiplegenomes.RAST.CDS.4319

58. D-methionine transport via ABC system
   ATP [cytosol] + Water [cytosol] + D-Methionine [extracellular space] -> ADP [cytosol] + proton [cytosol] + D-Methionine [cytosol] + hydrogenphosphate [cytosol]
   Genes: (Carnobacterium_maltaromaticum_S42_bc37__testmultiplegenomes.RAST.CDS.1149 or Carnobacterium_maltaromaticum_S42_bc37__testmultiplegenomes.RAST.CDS.211 or Carnobacterium_maltaromaticum_S42_bc37__testmultiplegenomes.RAST.CDS.3274) and (Carnobacterium_maltaromaticum_S42_bc37__testmultiplegenomes.RAST.CDS.1147 or Carnobacterium_maltaromaticum_S42_bc37__testmultiplegenomes.RAST.CDS.1148 or Carnobacterium_maltaromaticum_S42_bc37__testmultiplegenomes.RAST.CDS.3273)

59. L-methionine S-oxide transport via ABC system
   ATP [cytosol] + Water [cytosol] + L-Methionine Sulfoxide [extracellular space] -> ADP [cytosol] + proton [cytosol] + L-Methionine Sulfoxide [cytosol] + hydrogenphosphate [cytosol]
   Genes: (Carnobacterium_maltaromaticum_S42_bc37__testmultiplegenomes.RAST.CDS.1149 or Carnobacterium_maltaromaticum_S42_bc37__testmultiplegenomes.RAST.CDS.3274 or Carnobacterium_maltaromaticum_S42_bc37__testmultiplegenomes.RAST.CDS.211) and (Carnobacterium_maltaromaticum_S42_bc37__testmultiplegenomes.RAST.CDS.1148 or Carnobacterium_maltaromaticum_S42_bc37__testmultiplegenomes.RAST.CDS.3273 or Carnobacterium_maltaromaticum_S42_bc37__testmultiplegenomes.RAST.CDS.1147)

60. L-methionine R-oxide transport via ABC system
   ATP [cytosol] + Water [cytosol] + L-methionine-R-sulfoxide [extracellular space] -> ADP [cytosol] + proton [cytosol] + L-methionine-R-sulfoxide [cytosol] + hydrogenphosphate [cytosol]
   Genes: (Carnobacterium_maltaromaticum_S42_bc37__testmultiplegenomes.RAST.CDS.1149 or Carnobacterium_maltaromaticum_S42_bc37__testmultiplegenomes.RAST.CDS.211 or Carnobacterium_maltaromaticum_S42_bc37__testmultiplegenomes.RAST.CDS.3274) and (Carnobacterium_maltaromaticum_S42_bc37__testmultiplegenomes.RAST.CDS.1148 or Carnobacterium_maltaromaticum_S42_bc37__testmultiplegenomes.RAST.CDS.3273 or Carnobacterium_maltaromaticum_S42_bc37__testmultiplegenomes.RAST.CDS.1147)

61. L-methionine transport via ABC system
   ATP [cytosol] + Water [cytosol] + L-methionine [extracellular space] -> ADP [cytosol] + proton [cytosol] + L-methionine [cytosol] + hydrogenphosphate [cytosol]
   Genes: ((Carnobacterium_maltaromaticum_S42_bc37__testmultiplegenomes.RAST.CDS.1148 or Carnobacterium_maltaromaticum_S42_bc37__testmultiplegenomes.RAST.CDS.3273 or Carnobacterium_maltaromaticum_S42_bc37__testmultiplegenomes.RAST.CDS.1147) and (Carnobacterium_maltaromaticum_S42_bc37__testmultiplegenomes.RAST.CDS.1149 or Carnobacterium_maltaromaticum_S42_bc37__testmultiplegenomes.RAST.CDS.211 or Carnobacterium_maltaromaticum_S42_bc37__testmultiplegenomes.RAST.CDS.3274)) or (Carnobacterium_maltaromaticum_S42_bc37__testmultiplegenomes.RAST.CDS.1146 or Carnobacterium_maltaromaticum_S42_bc37__testmultiplegenomes.RAST.CDS.3272)

62. mannitol transport via PEP:Pyr PTS
   D-Mannitol [extracellular space] + Phosphoenolpyruvate [cytosol] -> D-Mannitol 1-phosphate [cytosol] + Pyruvate [cytosol]
   Genes: Carnobacterium_maltaromaticum_S42_bc37__testmultiplegenomes.RAST.CDS.2704 or (Carnobacterium_maltaromaticum_S42_bc37__testmultiplegenomes.RAST.CDS.2124 or Carnobacterium_maltaromaticum_S42_bc37__testmultiplegenomes.RAST.CDS.314 or Carnobacterium_maltaromaticum_S42_bc37__testmultiplegenomes.RAST.CDS.313) or (Carnobacterium_maltaromaticum_S42_bc37__testmultiplegenomes.RAST.CDS.313 or Carnobacterium_maltaromaticum_S42_bc37__testmultiplegenomes.RAST.CDS.314 or Carnobacterium_maltaromaticum_S42_bc37__testmultiplegenomes.RAST.CDS.2124) or Carnobacterium_maltaromaticum_S42_bc37__testmultiplegenomes.RAST.CDS.2122

63. manganese transport via ABC system, EC 3.6.3.35
   ATP [cytosol] + Water [cytosol] + Mn2+ [extracellular space] -> ADP [cytosol] + proton [cytosol] + Mn2+ [cytosol] + hydrogenphosphate [cytosol]
   Genes: Carnobacterium_maltaromaticum_S42_bc37__testmultiplegenomes.RAST.CDS.3701 and Carnobacterium_maltaromaticum_S42_bc37__testmultiplegenomes.RAST.CDS.3703 and Carnobacterium_maltaromaticum_S42_bc37__testmultiplegenomes.RAST.CDS.3702

64. manganese transport in via proton symport
   proton [extracellular space] + Mn2+ [extracellular space] -> proton [cytosol] + Mn2+ [cytosol]
   Genes: Carnobacterium_maltaromaticum_S42_bc37__testmultiplegenomes.RAST.CDS.1945

65. Uptake of Nicotinic Acid
   Nicotinate [extracellular space] -> Nicotinate [cytosol]

66. Sodium Proton Antiporter (H:Na Is 1:1)
   proton [extracellular space] + Sodium [cytosol] <-> proton [cytosol] + Sodium [extracellular space]
   Genes: (Carnobacterium_maltaromaticum_S42_bc37__testmultiplegenomes.RAST.CDS.2746 or Carnobacterium_maltaromaticum_S42_bc37__testmultiplegenomes.RAST.CDS.473 or Carnobacterium_maltaromaticum_S42_bc37__testmultiplegenomes.RAST.CDS.2454 or Carnobacterium_maltaromaticum_S42_bc37__testmultiplegenomes.RAST.CDS.3664 or Carnobacterium_maltaromaticum_S42_bc37__testmultiplegenomes.RAST.CDS.474) or (Carnobacterium_maltaromaticum_S42_bc37__testmultiplegenomes.RAST.CDS.473 or Carnobacterium_maltaromaticum_S42_bc37__testmultiplegenomes.RAST.CDS.2746 or Carnobacterium_maltaromaticum_S42_bc37__testmultiplegenomes.RAST.CDS.2454 or Carnobacterium_maltaromaticum_S42_bc37__testmultiplegenomes.RAST.CDS.3664 or Carnobacterium_maltaromaticum_S42_bc37__testmultiplegenomes.RAST.CDS.474) or (Carnobacterium_maltaromaticum_S42_bc37__testmultiplegenomes.RAST.CDS.768 or Carnobacterium_maltaromaticum_S42_bc37__testmultiplegenomes.RAST.CDS.766 or Carnobacterium_maltaromaticum_S42_bc37__testmultiplegenomes.RAST.CDS.769 or Carnobacterium_maltaromaticum_S42_bc37__testmultiplegenomes.RAST.CDS.767) or Carnobacterium_maltaromaticum_S42_bc37__testmultiplegenomes.RAST.CDS.4145 or Carnobacterium_maltaromaticum_S42_bc37__testmultiplegenomes.RAST.CDS.4146 or (Carnobacterium_maltaromaticum_S42_bc37__testmultiplegenomes.RAST.CDS.4144 or Carnobacterium_maltaromaticum_S42_bc37__testmultiplegenomes.RAST.CDS.4143) or (Carnobacterium_maltaromaticum_S42_bc37__testmultiplegenomes.RAST.CDS.779 or Carnobacterium_maltaromaticum_S42_bc37__testmultiplegenomes.RAST.CDS.780) or (Carnobacterium_maltaromaticum_S42_bc37__testmultiplegenomes.RAST.CDS.1401 or Carnobacterium_maltaromaticum_S42_bc37__testmultiplegenomes.RAST.CDS.255) or Carnobacterium_maltaromaticum_S42_bc37__testmultiplegenomes.RAST.CDS.3177 or Carnobacterium_maltaromaticum_S42_bc37__testmultiplegenomes.RAST.CDS.1711 or Carnobacterium_maltaromaticum_S42_bc37__testmultiplegenomes.RAST.CDS.1713 or Carnobacterium_maltaromaticum_S42_bc37__testmultiplegenomes.RAST.CDS.3685

67. Transport of Ammonium ion
   Ammonium [extracellular space] <-> Ammonium [cytosol]

68. O2 transport in via diffusion
   O2 [extracellular space] -> O2 [cytosol]

69. Lead (Pb+2) ABC transporter
   ATP [cytosol] + Water [cytosol] + Lead [cytosol] -> ADP [cytosol] + proton [cytosol] + Lead [extracellular space] + hydrogenphosphate [cytosol]
   Genes: Carnobacterium_maltaromaticum_S42_bc37__testmultiplegenomes.RAST.CDS.844 or Carnobacterium_maltaromaticum_S42_bc37__testmultiplegenomes.RAST.CDS.1686 or Carnobacterium_maltaromaticum_S42_bc37__testmultiplegenomes.RAST.CDS.826 or Carnobacterium_maltaromaticum_S42_bc37__testmultiplegenomes.RAST.CDS.845 or Carnobacterium_maltaromaticum_S42_bc37__testmultiplegenomes.RAST.CDS.4100 or Carnobacterium_maltaromaticum_S42_bc37__testmultiplegenomes.RAST.CDS.825 or Carnobacterium_maltaromaticum_S42_bc37__testmultiplegenomes.RAST.CDS.2802 or Carnobacterium_maltaromaticum_S42_bc37__testmultiplegenomes.RAST.CDS.1687 or Carnobacterium_maltaromaticum_S42_bc37__testmultiplegenomes.RAST.CDS.3656 or Carnobacterium_maltaromaticum_S42_bc37__testmultiplegenomes.RAST.CDS.3655

70. L-phenylalanine reversible transport via proton symport
   proton [extracellular space] + L-phenylalanine [extracellular space] <-> proton [cytosol] + L-phenylalanine [cytosol]

71. phosphate transport via ABC system, EC 3.6.3.27
   ATP [cytosol] + Water [cytosol] + hydrogenphosphate [extracellular space] -> ADP [cytosol] + proton [cytosol] + 2 hydrogenphosphate [cytosol]
   Genes: (Carnobacterium_maltaromaticum_S42_bc37__testmultiplegenomes.RAST.CDS.3071 or Carnobacterium_maltaromaticum_S42_bc37__testmultiplegenomes.RAST.CDS.3072) or Carnobacterium_maltaromaticum_S42_bc37__testmultiplegenomes.RAST.CDS.3070 or (Carnobacterium_maltaromaticum_S42_bc37__testmultiplegenomes.RAST.CDS.3063 or Carnobacterium_maltaromaticum_S42_bc37__testmultiplegenomes.RAST.CDS.3064) or (Carnobacterium_maltaromaticum_S42_bc37__testmultiplegenomes.RAST.CDS.2311 or Carnobacterium_maltaromaticum_S42_bc37__testmultiplegenomes.RAST.CDS.772 or Carnobacterium_maltaromaticum_S42_bc37__testmultiplegenomes.RAST.CDS.3446 or Carnobacterium_maltaromaticum_S42_bc37__testmultiplegenomes.RAST.CDS.178 or Carnobacterium_maltaromaticum_S42_bc37__testmultiplegenomes.RAST.CDS.175 or Carnobacterium_maltaromaticum_S42_bc37__testmultiplegenomes.RAST.CDS.1150 or Carnobacterium_maltaromaticum_S42_bc37__testmultiplegenomes.RAST.CDS.3435 or Carnobacterium_maltaromaticum_S42_bc37__testmultiplegenomes.RAST.CDS.3642 or Carnobacterium_maltaromaticum_S42_bc37__testmultiplegenomes.RAST.CDS.989 or Carnobacterium_maltaromaticum_S42_bc37__testmultiplegenomes.RAST.CDS.2310 or Carnobacterium_maltaromaticum_S42_bc37__testmultiplegenomes.RAST.CDS.4038 or Carnobacterium_maltaromaticum_S42_bc37__testmultiplegenomes.RAST.CDS.3383 or Carnobacterium_maltaromaticum_S42_bc37__testmultiplegenomes.RAST.CDS.176) or (Carnobacterium_maltaromaticum_S42_bc37__testmultiplegenomes.RAST.CDS.3067 or Carnobacterium_maltaromaticum_S42_bc37__testmultiplegenomes.RAST.CDS.3069 or Carnobacterium_maltaromaticum_S42_bc37__testmultiplegenomes.RAST.CDS.3068)

72. Pantothenate reversible transport via proton symport
   proton [extracellular space] + (R)-Pantothenate [extracellular space] <-> proton [cytosol] + (R)-Pantothenate [cytosol]

73. Putrescine-ABC transport, EC 3.6.3.31
   ATP [cytosol] + Water [cytosol] + Putrescine [extracellular space] -> ADP [cytosol] + proton [cytosol] + hydrogenphosphate [cytosol] + Putrescine [cytosol]
   Genes: (Carnobacterium_maltaromaticum_S42_bc37__testmultiplegenomes.RAST.CDS.4046 or Carnobacterium_maltaromaticum_S42_bc37__testmultiplegenomes.RAST.CDS.478 or Carnobacterium_maltaromaticum_S42_bc37__testmultiplegenomes.RAST.CDS.4047) or (Carnobacterium_maltaromaticum_S42_bc37__testmultiplegenomes.RAST.CDS.479 or Carnobacterium_maltaromaticum_S42_bc37__testmultiplegenomes.RAST.CDS.4043 or Carnobacterium_maltaromaticum_S42_bc37__testmultiplegenomes.RAST.CDS.480 or Carnobacterium_maltaromaticum_S42_bc37__testmultiplegenomes.RAST.CDS.4044) or (Carnobacterium_maltaromaticum_S42_bc37__testmultiplegenomes.RAST.CDS.476 or Carnobacterium_maltaromaticum_S42_bc37__testmultiplegenomes.RAST.CDS.4045) or (Carnobacterium_maltaromaticum_S42_bc37__testmultiplegenomes.RAST.CDS.477 or Carnobacterium_maltaromaticum_S42_bc37__testmultiplegenomes.RAST.CDS.4048)

74. riboflavin transport in via proton symport reversible
   proton [extracellular space] + Riboflavin [extracellular space] <-> proton [cytosol] + Riboflavin [cytosol]
   Genes: Carnobacterium_maltaromaticum_S42_bc37__testmultiplegenomes.RAST.CDS.1805

75. D-ribose transport via ABC system, EC 3.6.3.17
   ATP [cytosol] + Water [cytosol] + D-ribose [extracellular space] -> ADP [cytosol] + proton [cytosol] + hydrogenphosphate [cytosol] + D-ribose [cytosol]
   Genes: Carnobacterium_maltaromaticum_S42_bc37__testmultiplegenomes.RAST.CDS.3286 or Carnobacterium_maltaromaticum_S42_bc37__testmultiplegenomes.RAST.CDS.3285 or Carnobacterium_maltaromaticum_S42_bc37__testmultiplegenomes.RAST.CDS.3288 or Carnobacterium_maltaromaticum_S42_bc37__testmultiplegenomes.RAST.CDS.3287

76. salicin transport via PEP:Pyr PTS
   Phosphoenolpyruvate [cytosol] + Salicin [extracellular space] -> Pyruvate [cytosol] + Salicin 6-phosphate [cytosol]
   Genes: Carnobacterium_maltaromaticum_S42_bc37__testmultiplegenomes.RAST.CDS.2704

77. D sorbitol transport via PEPPyr PTS
   Phosphoenolpyruvate [cytosol] + D-glucitol [extracellular space] -> Pyruvate [cytosol] + D-Sorbitol 6-phosphate [cytosol]
   Genes: Carnobacterium_maltaromaticum_S42_bc37__testmultiplegenomes.RAST.CDS.2704 or Carnobacterium_maltaromaticum_S42_bc37__testmultiplegenomes.RAST.CDS.922

78. Siroheme transport via ABC system
   ATP [cytosol] + Water [cytosol] + Siroheme [extracellular space] -> ADP [cytosol] + proton [cytosol] + hydrogenphosphate [cytosol] + Siroheme [cytosol]

79. sulfate transport in via proton symport
   proton [extracellular space] + sulfate [extracellular space] <-> proton [cytosol] + sulfate [cytosol]
   Genes: Carnobacterium_maltaromaticum_S42_bc37__testmultiplegenomes.RAST.CDS.1930

80. spermidine transport via ABC system, EC 3.6.3.31
   ATP [cytosol] + Water [cytosol] + Spermidine [extracellular space] -> ADP [cytosol] + proton [cytosol] + hydrogenphosphate [cytosol] + Spermidine [cytosol]
   Genes: (Carnobacterium_maltaromaticum_S42_bc37__testmultiplegenomes.RAST.CDS.4046 or Carnobacterium_maltaromaticum_S42_bc37__testmultiplegenomes.RAST.CDS.4047 or Carnobacterium_maltaromaticum_S42_bc37__testmultiplegenomes.RAST.CDS.478) or (Carnobacterium_maltaromaticum_S42_bc37__testmultiplegenomes.RAST.CDS.4043 or Carnobacterium_maltaromaticum_S42_bc37__testmultiplegenomes.RAST.CDS.479 or Carnobacterium_maltaromaticum_S42_bc37__testmultiplegenomes.RAST.CDS.480 or Carnobacterium_maltaromaticum_S42_bc37__testmultiplegenomes.RAST.CDS.4044) or (Carnobacterium_maltaromaticum_S42_bc37__testmultiplegenomes.RAST.CDS.4045 or Carnobacterium_maltaromaticum_S42_bc37__testmultiplegenomes.RAST.CDS.476) or (Carnobacterium_maltaromaticum_S42_bc37__testmultiplegenomes.RAST.CDS.477 or Carnobacterium_maltaromaticum_S42_bc37__testmultiplegenomes.RAST.CDS.4048)

81. succinate transport via proton symport
   proton [extracellular space] + Succinate [extracellular space] <-> proton [cytosol] + Succinate [cytosol]

82. sucrose transport via PEP:Pyr PTS
   Phosphoenolpyruvate [cytosol] + Sucrose [extracellular space] -> Pyruvate [cytosol] + Sucrose 6-phosphate [cytosol]
   Genes: Carnobacterium_maltaromaticum_S42_bc37__testmultiplegenomes.RAST.CDS.614 or Carnobacterium_maltaromaticum_S42_bc37__testmultiplegenomes.RAST.CDS.614 or Carnobacterium_maltaromaticum_S42_bc37__testmultiplegenomes.RAST.CDS.2704

83. Thiamine Transport in via Proton Antiport
   proton [cytosol] + Thiamin [extracellular space] <-> proton [extracellular space] + Thiamin [cytosol]

84. trehalose transport via PEP:Pyr PTS, EC 2.7.1.69
   Phosphoenolpyruvate [cytosol] + Trehalose [extracellular space] -> Pyruvate [cytosol] + alpha,alpha-Trehalose 6-phosphate [cytosol]
   Genes: Carnobacterium_maltaromaticum_S42_bc37__testmultiplegenomes.RAST.CDS.4202 or Carnobacterium_maltaromaticum_S42_bc37__testmultiplegenomes.RAST.CDS.4202 or Carnobacterium_maltaromaticum_S42_bc37__testmultiplegenomes.RAST.CDS.2704

85. L-tryptophan reversible transport via proton symport
   proton [extracellular space] + L-tryptophan [extracellular space] <-> proton [cytosol] + L-tryptophan [cytosol]

86. Tetradecanoate transport via proton symport
   proton [extracellular space] + tetradecanoate (n-C14:0) [extracellular space] -> proton [cytosol] + tetradecanoate (n-C14:0) [cytosol]

87. uracil transport in via proton symport
   proton [extracellular space] + uracil [extracellular space] -> proton [cytosol] + uracil [cytosol]
   Genes: Carnobacterium_maltaromaticum_S42_bc37__testmultiplegenomes.RAST.CDS.2007 or Carnobacterium_maltaromaticum_S42_bc37__testmultiplegenomes.RAST.CDS.2007

88. Urea Transport via Facilitate Diffusion
   Urea [extracellular space] <-> Urea [cytosol]
   Genes: Carnobacterium_maltaromaticum_S42_bc37__testmultiplegenomes.RAST.CDS.1126

89. L-valine transport via ABC system
   ATP [cytosol] + Water [cytosol] + L-valine [extracellular space] -> ADP [cytosol] + proton [cytosol] + hydrogenphosphate [cytosol] + L-valine [cytosol]
   Genes: Carnobacterium_maltaromaticum_S42_bc37__testmultiplegenomes.RAST.CDS.1002 or Carnobacterium_maltaromaticum_S42_bc37__testmultiplegenomes.RAST.CDS.1003 or (Carnobacterium_maltaromaticum_S42_bc37__testmultiplegenomes.RAST.CDS.999 or Carnobacterium_maltaromaticum_S42_bc37__testmultiplegenomes.RAST.CDS.1000) or Carnobacterium_maltaromaticum_S42_bc37__testmultiplegenomes.RAST.CDS.1001 or Carnobacterium_maltaromaticum_S42_bc37__testmultiplegenomes.RAST.CDS.1004

90. xanthine transport in via proton symport
   proton [extracellular space] + Xanthine [extracellular space] -> proton [cytosol] + Xanthine [cytosol]
   Genes: Carnobacterium_maltaromaticum_S42_bc37__testmultiplegenomes.RAST.CDS.1020

91. zinc transport via ABC system, EC 3.6.3.5
   ATP [cytosol] + Water [cytosol] + Zinc [extracellular space] -> ADP [cytosol] + proton [cytosol] + hydrogenphosphate [cytosol] + Zinc [cytosol]
   Genes: (Carnobacterium_maltaromaticum_S42_bc37__testmultiplegenomes.RAST.CDS.723 or Carnobacterium_maltaromaticum_S42_bc37__testmultiplegenomes.RAST.CDS.722) or (Carnobacterium_maltaromaticum_S42_bc37__testmultiplegenomes.RAST.CDS.500 or Carnobacterium_maltaromaticum_S42_bc37__testmultiplegenomes.RAST.CDS.499) or Carnobacterium_maltaromaticum_S42_bc37__testmultiplegenomes.RAST.CDS.498 or Carnobacterium_maltaromaticum_S42_bc37__testmultiplegenomes.RAST.CDS.497

92. Major Facilitator (Mfs) Tcdb:2.A.18.6.3
   L-glutamate [extracellular space] + Sodium [extracellular space] -> L-glutamate [cytosol] + Sodium [cytosol]
   Genes: Carnobacterium_maltaromaticum_S42_bc37__testmultiplegenomes.RAST.CDS.1029 or Carnobacterium_maltaromaticum_S42_bc37__testmultiplegenomes.RAST.CDS.1028 or Carnobacterium_maltaromaticum_S42_bc37__testmultiplegenomes.RAST.CDS.1265

93. Y+Lat2 Utilized Transport
   L-arginine [extracellular space] + Ornithine [cytosol] <-> L-arginine [cytosol] + Ornithine [extracellular space]
   Genes: Carnobacterium_maltaromaticum_S42_bc37__testmultiplegenomes.RAST.CDS.337 or Carnobacterium_maltaromaticum_S42_bc37__testmultiplegenomes.RAST.CDS.338 or Carnobacterium_maltaromaticum_S42_bc37__testmultiplegenomes.RAST.CDS.1139

94. Copper transport via ABC system, EC 3.6.3.4
   ATP [cytosol] + Cu2+ [extracellular space] + Water [cytosol] -> ADP [cytosol] + Cu2+ [cytosol] + proton [cytosol] + hydrogenphosphate [cytosol]
   Genes: Carnobacterium_maltaromaticum_S42_bc37__testmultiplegenomes.RAST.CDS.825 or Carnobacterium_maltaromaticum_S42_bc37__testmultiplegenomes.RAST.CDS.4100 or Carnobacterium_maltaromaticum_S42_bc37__testmultiplegenomes.RAST.CDS.845 or Carnobacterium_maltaromaticum_S42_bc37__testmultiplegenomes.RAST.CDS.844 or Carnobacterium_maltaromaticum_S42_bc37__testmultiplegenomes.RAST.CDS.826 or Carnobacterium_maltaromaticum_S42_bc37__testmultiplegenomes.RAST.CDS.1686 or Carnobacterium_maltaromaticum_S42_bc37__testmultiplegenomes.RAST.CDS.3655 or Carnobacterium_maltaromaticum_S42_bc37__testmultiplegenomes.RAST.CDS.3656 or Carnobacterium_maltaromaticum_S42_bc37__testmultiplegenomes.RAST.CDS.2802 or Carnobacterium_maltaromaticum_S42_bc37__testmultiplegenomes.RAST.CDS.1687

95. Copper export via ATPase, EC 3.6.3, 3.6.3.4
   ATP [cytosol] + Cu2+ [cytosol] + Water [cytosol] -> ADP [cytosol] + Cu2+ [extracellular space] + proton [cytosol] + hydrogenphosphate [cytosol]
   Genes: Carnobacterium_maltaromaticum_S42_bc37__testmultiplegenomes.RAST.CDS.825 or Carnobacterium_maltaromaticum_S42_bc37__testmultiplegenomes.RAST.CDS.4100 or Carnobacterium_maltaromaticum_S42_bc37__testmultiplegenomes.RAST.CDS.845 or Carnobacterium_maltaromaticum_S42_bc37__testmultiplegenomes.RAST.CDS.1686 or Carnobacterium_maltaromaticum_S42_bc37__testmultiplegenomes.RAST.CDS.844 or Carnobacterium_maltaromaticum_S42_bc37__testmultiplegenomes.RAST.CDS.826 or Carnobacterium_maltaromaticum_S42_bc37__testmultiplegenomes.RAST.CDS.3655 or Carnobacterium_maltaromaticum_S42_bc37__testmultiplegenomes.RAST.CDS.3656 or Carnobacterium_maltaromaticum_S42_bc37__testmultiplegenomes.RAST.CDS.1687 or Carnobacterium_maltaromaticum_S42_bc37__testmultiplegenomes.RAST.CDS.2802

96. formate transport in via proton symport
   Formate [extracellular space] + proton [extracellular space] <-> Formate [cytosol] + proton [cytosol]
   Genes: Carnobacterium_maltaromaticum_S42_bc37__testmultiplegenomes.RAST.CDS.3343

97. OxalateFormate antiporter
   Formate [cytosol] + oxalate(2-) [extracellular space] <-> Formate [extracellular space] + oxalate(2-) [cytosol]
   Genes: Carnobacterium_maltaromaticum_S42_bc37__testmultiplegenomes.RAST.CDS.1034

98. magnesium transport via ABC system, EC 3.6.3.2
   ATP [cytosol] + Water [cytosol] + magnesium [extracellular space] -> ADP [cytosol] + proton [cytosol] + magnesium [cytosol] + hydrogenphosphate [cytosol]

99. magnesium transport in/out via permease (no H+)
   magnesium [cytosol] <-> magnesium [extracellular space]
   Genes: Carnobacterium_maltaromaticum_S42_bc37__testmultiplegenomes.RAST.CDS.127 or Carnobacterium_maltaromaticum_S42_bc37__testmultiplegenomes.RAST.CDS.2483 or Carnobacterium_maltaromaticum_S42_bc37__testmultiplegenomes.RAST.CDS.2482 or Carnobacterium_maltaromaticum_S42_bc37__testmultiplegenomes.RAST.CDS.3895

Subsystem: Transport, extracellular